Eco_iAF1260 (opencobra/cobratoolbox): Unassigned
Organism: Escherichia coli str. K-12 substr. MG1655
25 reactions and 32 genes.

1. aconitate isomerase spontaneous (ACONIs), EC 5.3.3.7
   trans_Aconitate <=> cis_Aconitate  (cytosol)
   Genes: none (spontaneous)

2. Trans aconitate methyltransferase (ACONMT), EC 2.1.1.144
   trans_Aconitate + S Adenosyl L methionine => E 3 carboxy 2 pentenedioate 6 methyl ester + S Adenosyl L homocysteine  (cytosol)
   Genes: tam

3. apolipoprotein N acyltransferase phosphatidylethanolamine periplasm (ALPATE160pp)
   applipoprotein + phosphatidylethanolamine dihexadecanoyl n C160 => 2 Acyl sn glycero 3 phosphoethanolamine n C160 + lipoprotein  (periplasm)
   Genes: lnt and lpp

4. apolipoprotein N acyltransferase phosphatidylglycerol periplasm (ALPATG160pp)
   applipoprotein + Phosphatidylglycerol dihexadecanoyl n C160 => 2 Acyl sn glycero 3 phosphoglycerol n C160 + lipoprotein  (periplasm)
   Genes: lnt and lpp

5. ATP maintenance requirement (ATPM), EC 3.6.1.15, 3.6.1.3, 3.6.1.5
   ATP + H2O => ADP + H + Phosphate  (cytosol)

6. betaine aldehyde dehydrogenase (BETALDHx), EC 1.2.1.8
   Betaine_aldehyde + H2O + NAD+ => Glycine_betaine + 2 H + Nicotinamide adenine dinucleotide reduced  (cytosol)
   Genes: betB

7. betaine aldehyde dehydrogenase (BETALDHy), EC 1.2.1.8
   Betaine_aldehyde + H2O + NADP+ => Glycine_betaine + 2 H + Nicotinamide adenine dinucleotide phosphate reduced  (cytosol)
   Genes: betB

8. Carbamate kinase (CBMKr), EC 2.7.2.2
   ATP + CO2 + Ammonium <=> ADP + Carbamoyl_phosphate + 2 H  (cytosol)
   Genes: ybcF or yahI or yqeA

9. Cyanide sulfurtransferase (CYANST), EC 2.8.1.1
   Hydrogen_cyanide + Thiosulfate => H + Sulfite + Thiocyanate  (cytosol)
   Genes: glpE Closed in the default model.

10. DsbA protein reoxidation reaction aerobic (DSBAO1)
   periplasmic protein disulfide isomerase I reduced [periplasm] + Ubiquinone_8 [cytosol] => periplasmic protein disulfide isomerase I oxidized [periplasm] + Ubiquinol_8 [cytosol]
   Genes: dsbA and dsbB

11. DsbA protein reoxidation reaction anaerobic (DSBAO2)
   periplasmic protein disulfide isomerase I reduced [periplasm] + Menaquinone_8 [cytosol] => periplasmic protein disulfide isomerase I oxidized [periplasm] + Menaquinol_8 [cytosol]
   Genes: dsbA and dsbB

12. DsbCglutathione thiotransferase (DSBCGT)
   protein disulfide isomerase II oxidized + 2 Reduced_glutathione => protein disulfide isomerase II reduced + Oxidized_glutathione  (periplasm)
   Genes: dsbC

13. DsbD reductase (DSBDR)
   fused thioldisulfide interchange protein oxidized + Reduced_thioredoxin => fused thioldisulfide interchange protein reduced + Oxidized_thioredoxin  (cytosol)
   Genes: (dsbD and trxA) or (dsbD and trxC)

14. DsbGglutathione thiotransferase (DSBGGT)
   periplasmic disulfide isomerasethiol disulphide oxidase oxidized + 2 Reduced_glutathione => periplasmic disulfide isomerasethiol disulphide oxidase reduced + Oxidized_glutathione  (periplasm)
   Genes: dsbG

15. flavodoxin reductase NADPH (FLDR), EC 1.19.1.1, 1.19.1.
   flavodoxin oxidized + H + Nicotinamide adenine dinucleotide phosphate reduced => flavodoxin reduced + NADP+  (cytosol)
   Genes: (fldA and fpr) or (fldB and fpr)

16. glutaredoxin reductase (GRXR), EC 1.8.4.2
   glutaredoxin oxidized + 2 Reduced_glutathione => glutaredoxin reduced + Oxidized_glutathione  (cytosol)
   Genes: grxC or grxA or grxD or grxB

17. HCO3 equilibration reaction (HCO3E), EC 4.2.1.1
   CO2 + H2O <=> H + Bicarbonate  (cytosol)
   Genes: cynT or can

18. oxamate transcarbamoylase (OXAMTC), EC 2.1.3.5
   Oxalureate + Phosphate => Carbamoyl_phosphate + Oxamate  (cytosol)

19. Phosphonate hydrogenase periplasm (PPTHpp)
   H2O + Phosphonate => H2 + Phosphate  (periplasm)
   Genes: phoA

20. Selenophosphate synthase (SELNPS), EC 2.7.9.3
   ATP + H2O + Selenide => AMP + Phosphate + Selenophosphate  (cytosol)
   Genes: selD

21. superoxide dismutase (SPODM), EC 1.15.1.1
   2 H + 2 Superoxide_anion => Hydrogen_peroxide + O2  (cytosol)
   Genes: sodA or sodB

22. catalase (CAT), EC 1.11.1.21, 1.11.1.6
   2 Hydrogen_peroxide => 2 H2O + O2  (cytosol)
   Genes: katE or katG

23. hydrogen peroxide reductase thioredoxin (THIORDXi), EC 1.11.1.15, 1.11.1.16
   Hydrogen_peroxide + Reduced_thioredoxin => 2 H2O + Oxidized_thioredoxin  (cytosol)
   Genes: (bcp and trxC) or (bcp and trxA)

24. superoxide dismutase (SPODMpp), EC 1.15.1.1
   2 H + 2 Superoxide_anion => Hydrogen_peroxide + O2  (periplasm)
   Genes: sodC

25. uricase (URIC), EC 1.7.3.3
   2 H2O + O2 + Urate => Allantoin + CO2 + Hydrogen_peroxide  (cytosol)

Genes: tam, lnt, lpp, betB, katE, katG, ybcF, yahI, yqeA, glpE, dsbA, dsbB, dsbC, dsbD, trxA, trxC, dsbG, fldA, fpr, fldB, grxC, grxA, grxD, grxB, cynT, can, phoA, selD, sodA, sodB, sodC, bcp